28137.14 (emmamglass/PATHGENN): Methane metabolism
Organism: Prevotella veroralis
5 reactions and 5 genes.
The model file names no subsystems; reactions are grouped by the subsystem or pathway that their identifiers have in BiGG, VMH, KEGG or MetaCyc, so a group may be only a fragment of its pathway.
Identifiers like pje:CRM71_02050 are KEGG genes, often of other species, which seem to stand in for this genome's matching genes.

reaction | equation | compartment | EC | gene rule | PMID
rxn31335_c: Fructose-Bisphosphate Aldolase, Putative | Glycerone-phosphate + Glyceraldehyde3-phosphate ⇌ D-fructose-1,6-bisphosphate | cytosol | 4.1.2.13 | pje:CRM71_02050 | -
rxn34257_c: Phosphofructokinase | ATP + D-fructose-6-phosphate ⇌ D-fructose-1,6-bisphosphate + ADP + H+ | cytosol | 2.7.1.11 | pfus:ADJ77_11135 | -
rxn31218_c: Fructose-1,6-Bisphosphatase, Putative / D-Fructose-1,6-Bisphosphate 1-Phosphohydrolase, Putative / Fbpase, Putative | H2O + D-fructose-1,6-bisphosphate ⇌ Phosphate + D-fructose-6-phosphate | cytosol | 3.1.3.11 | pfus:ADJ77_12910 | -
rxn07849_c: rxn07849 | Formylmethanofuran + H2O ⇌ Methanofuran + Formate | cytosol | 1.2.99.5 | aar:Acear_0784 | -
rxn15964_c: 5,10-methylenetetrahydromethanopterin:glycine hydroxymethyltransferase | H4MPT + L-Serine ⇌ 5,10-Methylenetetrahydromethanopterin + H2O + Glycine | cytosol | 2.1.2.-, 2.1.2.1 | pfus:ADJ77_02575 | -

Genes: pfus:ADJ77_11135, pje:CRM71_02050, aar:Acear_0784, pfus:ADJ77_02575, pfus:ADJ77_12910